A KEGG organism pathway
Organism: Azospira oryzae (Prokaryotes > Bacteria > Betaproteobacteria > Azospira)
Genes are placed on KEGG's reference pathway by orthology. The organism may not use every step.

Reaction sequence 1:
Step 1: Acetyl-[acyl-carrier protein] + Malonyl-[acyl-carrier protein] => Acetoacetyl-[acp]. Acetyl-[acyl-carrier protein] + Malonyl-[acyl-carrier protein] <=> Acetoacetyl-[acp] + CO2 + Acyl-carrier protein (R04355, EC 2.3.1.179). Catalysed by 3-oxoacyl-[acyl-carrier-protein] synthase II: Dsui_2450.
Step 2: Acetoacetyl-[acp] => (3R)-3-Hydroxybutanoyl-[acyl-carrier protein]. (3R)-3-Hydroxybutanoyl-[acyl-carrier protein] + NADP+ <=> Acetoacetyl-[acp] + NADPH + H+ (R04533, EC 1.1.1.100). Catalysed by 3-oxoacyl-[acyl-carrier protein] reductase: Dsui_2448.
Step 3: (3R)-3-Hydroxybutanoyl-[acyl-carrier protein] => But-2-enoyl-[acyl-carrier protein]. (3R)-3-Hydroxybutanoyl-[acyl-carrier protein] <=> But-2-enoyl-[acyl-carrier protein] + H2O (R04428, EC 4.2.1.59). Catalysed by 3-hydroxyacyl-[acyl-carrier-protein] dehydratase: Dsui_2683.
Step 4: But-2-enoyl-[acyl-carrier protein] => Butyryl-[acp]. Butyryl-[acp] + NAD+ <=> But-2-enoyl-[acyl-carrier protein] + NADH + H+ (R04429, EC 1.3.1.9). Catalysed by enoyl-[acyl-carrier protein] reductase I: Dsui_2203, Dsui_3031. Alternatively: Butyryl-[acp] + NADP+ <=> But-2-enoyl-[acyl-carrier protein] + NADPH + H+ (R04430, EC 1.3.1.10). Catalysed by enoyl-[acyl-carrier protein] reductase I: Dsui_2203, Dsui_3031.
Step 5: Butyryl-[acp] + Malonyl-[acyl-carrier protein] => 3-Oxohexanoyl-[acp]. Butyryl-[acp] + Malonyl-[acyl-carrier protein] <=> 3-Oxohexanoyl-[acp] + CO2 + Acyl-carrier protein (R04952, EC 2.3.1.179). Catalysed by 3-oxoacyl-[acyl-carrier-protein] synthase II: Dsui_2450.
Step 6: 3-Oxohexanoyl-[acp] => (3R)-3-Hydroxyhexanoyl-[acyl-carrier protein]. (3R)-3-Hydroxyhexanoyl-[acyl-carrier protein] + NADP+ <=> 3-Oxohexanoyl-[acp] + NADPH + H+ (R04953, EC 1.1.1.100). Catalysed by 3-oxoacyl-[acyl-carrier protein] reductase: Dsui_2448.
Step 7: (3R)-3-Hydroxyhexanoyl-[acyl-carrier protein] => trans-Hex-2-enoyl-[acp]. (3R)-3-Hydroxyhexanoyl-[acyl-carrier protein] <=> trans-Hex-2-enoyl-[acp] + H2O (R04954, EC 4.2.1.59). Catalysed by 3-hydroxyacyl-[acyl-carrier-protein] dehydratase: Dsui_2683.
Step 8: trans-Hex-2-enoyl-[acp] => Hexanoyl-[acp]. Hexanoyl-[acp] + NAD+ <=> trans-Hex-2-enoyl-[acp] + NADH + H+ (R04955, EC 1.3.1.9). Catalysed by enoyl-[acyl-carrier protein] reductase I: Dsui_2203, Dsui_3031. Alternatively: Hexanoyl-[acp] + NADP+ <=> trans-Hex-2-enoyl-[acp] + NADPH + H+ (R04956, EC 1.3.1.10). Catalysed by enoyl-[acyl-carrier protein] reductase I: Dsui_2203, Dsui_3031.
Step 9: Hexanoyl-[acp] + Malonyl-[acyl-carrier protein] => 3-Oxooctanoyl-[acp]. Hexanoyl-[acp] + Malonyl-[acyl-carrier protein] <=> 3-Oxooctanoyl-[acp] + CO2 + Acyl-carrier protein (R04957, EC 2.3.1.179). Catalysed by 3-oxoacyl-[acyl-carrier-protein] synthase II: Dsui_2450.
Step 10: 3-Oxooctanoyl-[acp] => (3R)-3-Hydroxyoctanoyl-[acyl-carrier protein]. (3R)-3-Hydroxyoctanoyl-[acyl-carrier protein] + NADP+ <=> 3-Oxooctanoyl-[acp] + NADPH + H+ (R04536, EC 1.1.1.100). Catalysed by 3-oxoacyl-[acyl-carrier protein] reductase: Dsui_2448.
Step 11: (3R)-3-Hydroxyoctanoyl-[acyl-carrier protein] => trans-Oct-2-enoyl-[acp]. (3R)-3-Hydroxyoctanoyl-[acyl-carrier protein] <=> trans-Oct-2-enoyl-[acp] + H2O (R04537, EC 4.2.1.59). Catalysed by 3-hydroxyacyl-[acyl-carrier-protein] dehydratase: Dsui_2683.
Step 12: trans-Oct-2-enoyl-[acp] => Octanoyl-[acp]. Octanoyl-[acp] + NAD+ <=> trans-Oct-2-enoyl-[acp] + NADH + H+ (R04958, EC 1.3.1.9). Catalysed by enoyl-[acyl-carrier protein] reductase I: Dsui_2203, Dsui_3031. Alternatively: Octanoyl-[acp] + NADP+ <=> trans-Oct-2-enoyl-[acp] + NADPH + H+ (R04959, EC 1.3.1.10). Catalysed by enoyl-[acyl-carrier protein] reductase I: Dsui_2203, Dsui_3031.
Step 13: Octanoyl-[acp] + Malonyl-[acyl-carrier protein] => 3-Oxodecanoyl-[acp]. Octanoyl-[acp] + Malonyl-[acyl-carrier protein] <=> 3-Oxodecanoyl-[acp] + CO2 + Acyl-carrier protein (R04960, EC 2.3.1.179). Catalysed by 3-oxoacyl-[acyl-carrier-protein] synthase II: Dsui_2450.
Step 14: 3-Oxodecanoyl-[acp] => (3R)-3-Hydroxydecanoyl-[acyl-carrier protein]. (3R)-3-Hydroxydecanoyl-[acyl-carrier protein] + NADP+ <=> 3-Oxodecanoyl-[acp] + NADPH (R04534, EC 1.1.1.100). Catalysed by 3-oxoacyl-[acyl-carrier protein] reductase: Dsui_2448.
Step 15: (3R)-3-Hydroxydecanoyl-[acyl-carrier protein] => trans-Dec-2-enoyl-[acp]. (3R)-3-Hydroxydecanoyl-[acyl-carrier protein] <=> trans-Dec-2-enoyl-[acp] + H2O (R04535, EC 4.2.1.59). Catalysed by 3-hydroxyacyl-[acyl-carrier-protein] dehydratase: Dsui_2683.
Step 16: trans-Dec-2-enoyl-[acp] => Decanoyl-[acp]. Decanoyl-[acp] + NAD+ <=> trans-Dec-2-enoyl-[acp] + NADH + H+ (R04961, EC 1.3.1.9). Catalysed by enoyl-[acyl-carrier protein] reductase I: Dsui_2203, Dsui_3031. Alternatively: Decanoyl-[acp] + NADP+ <=> trans-Dec-2-enoyl-[acp] + NADPH + H+ (R04962, EC 1.3.1.10). Catalysed by enoyl-[acyl-carrier protein] reductase I: Dsui_2203, Dsui_3031.
Step 17: Decanoyl-[acp] + Malonyl-[acyl-carrier protein] => 3-Oxododecanoyl-[acp]. Decanoyl-[acp] + Malonyl-[acyl-carrier protein] <=> 3-Oxododecanoyl-[acp] + CO2 + Acyl-carrier protein (R04963, EC 2.3.1.179). Catalysed by 3-oxoacyl-[acyl-carrier-protein] synthase II: Dsui_2450.
Step 18: 3-Oxododecanoyl-[acp] => (3R)-3-Hydroxydodecanoyl-[acyl-carrier protein]. (3R)-3-Hydroxydodecanoyl-[acyl-carrier protein] + NADP+ <=> 3-Oxododecanoyl-[acp] + NADPH + H+ (R04964, EC 1.1.1.100). Catalysed by 3-oxoacyl-[acyl-carrier protein] reductase: Dsui_2448.
Step 19: (3R)-3-Hydroxydodecanoyl-[acyl-carrier protein] => trans-Dodec-2-enoyl-[acp]. (3R)-3-Hydroxydodecanoyl-[acyl-carrier protein] <=> trans-Dodec-2-enoyl-[acp] + H2O (R04965, EC 4.2.1.59). Catalysed by 3-hydroxyacyl-[acyl-carrier-protein] dehydratase: Dsui_2683.
Step 20: trans-Dodec-2-enoyl-[acp] => Dodecanoyl-[acyl-carrier protein]. Dodecanoyl-[acyl-carrier protein] + NAD+ <=> trans-Dodec-2-enoyl-[acp] + NADH + H+ (R04724, EC 1.3.1.9). Catalysed by enoyl-[acyl-carrier protein] reductase I: Dsui_2203, Dsui_3031. Alternatively: Dodecanoyl-[acyl-carrier protein] + NADP+ <=> trans-Dodec-2-enoyl-[acp] + NADPH + H+ (R04725, EC 1.3.1.10). Catalysed by enoyl-[acyl-carrier protein] reductase I: Dsui_2203, Dsui_3031.
Step 21: Dodecanoyl-[acyl-carrier protein] + Malonyl-[acyl-carrier protein] => 3-Oxotetradecanoyl-[acp]. Dodecanoyl-[acyl-carrier protein] + Malonyl-[acyl-carrier protein] <=> 3-Oxotetradecanoyl-[acp] + CO2 + Acyl-carrier protein (R04726, EC 2.3.1.179). Catalysed by 3-oxoacyl-[acyl-carrier-protein] synthase II: Dsui_2450.
Step 22: 3-Oxotetradecanoyl-[acp] => (3R)-3-Hydroxytetradecanoyl-[acyl-carrier protein]. (3R)-3-Hydroxytetradecanoyl-[acyl-carrier protein] + NADP+ <=> 3-Oxotetradecanoyl-[acp] + NADPH + H+ (R04566, EC 1.1.1.100). Catalysed by 3-oxoacyl-[acyl-carrier protein] reductase: Dsui_2448.
Step 23: (3R)-3-Hydroxytetradecanoyl-[acyl-carrier protein] => trans-Tetradec-2-enoyl-[acp]. (3R)-3-Hydroxytetradecanoyl-[acyl-carrier protein] <=> trans-Tetradec-2-enoyl-[acp] + H2O (R04568, EC 4.2.1.59). Catalysed by 3-hydroxyacyl-[acyl-carrier-protein] dehydratase: Dsui_2683.
Step 24: trans-Tetradec-2-enoyl-[acp] => Tetradecanoyl-[acp]. Tetradecanoyl-[acp] + NAD+ <=> trans-Tetradec-2-enoyl-[acp] + NADH + H+ (R04966, EC 1.3.1.9). Catalysed by enoyl-[acyl-carrier protein] reductase I: Dsui_2203, Dsui_3031. Alternatively: Tetradecanoyl-[acp] + NADP+ <=> trans-Tetradec-2-enoyl-[acp] + NADPH + H+ (R04967, EC 1.3.1.10). Catalysed by enoyl-[acyl-carrier protein] reductase I: Dsui_2203, Dsui_3031.
Step 25: Tetradecanoyl-[acp] + Malonyl-[acyl-carrier protein] => 3-Oxohexadecanoyl-[acp]. Tetradecanoyl-[acp] + Malonyl-[acyl-carrier protein] <=> 3-Oxohexadecanoyl-[acp] + CO2 + Acyl-carrier protein (R04968, EC 2.3.1.179). Catalysed by 3-oxoacyl-[acyl-carrier-protein] synthase II: Dsui_2450.
Step 26: 3-Oxohexadecanoyl-[acp] => (3R)-3-Hydroxypalmitoyl-[acyl-carrier protein]. (3R)-3-Hydroxypalmitoyl-[acyl-carrier protein] + NADP+ <=> 3-Oxohexadecanoyl-[acp] + NADPH + H+ (R04543, EC 1.1.1.100). Catalysed by 3-oxoacyl-[acyl-carrier protein] reductase: Dsui_2448.
Step 27: (3R)-3-Hydroxypalmitoyl-[acyl-carrier protein] => trans-Hexadec-2-enoyl-[acp]. (3R)-3-Hydroxypalmitoyl-[acyl-carrier protein] <=> trans-Hexadec-2-enoyl-[acp] + H2O (R04544, EC 4.2.1.59). Catalysed by 3-hydroxyacyl-[acyl-carrier-protein] dehydratase: Dsui_2683.
Step 28: trans-Hexadec-2-enoyl-[acp] => Hexadecanoyl-[acp]. Hexadecanoyl-[acp] + NAD+ <=> trans-Hexadec-2-enoyl-[acp] + NADH + H+ (R04969, EC 1.3.1.9). Catalysed by enoyl-[acyl-carrier protein] reductase I: Dsui_2203, Dsui_3031. Alternatively: Hexadecanoyl-[acp] + NADP+ <=> trans-Hexadec-2-enoyl-[acp] + NADPH + H+ (R04970, EC 1.3.1.10). Catalysed by enoyl-[acyl-carrier protein] reductase I: Dsui_2203, Dsui_3031.

Reaction sequence 2:
Step 1: Palmitoyl-CoA => trans-Hexadec-2-enoyl-CoA. Palmitoyl-CoA + FAD <=> trans-Hexadec-2-enoyl-CoA + FADH2 (R01279, EC 1.3.99.-). Catalysed by acyl-CoA dehydrogenase: Dsui_0326.
Step 2: trans-Hexadec-2-enoyl-CoA <=> (S)-3-Hydroxyhexadecanoyl-CoA. (S)-3-Hydroxyhexadecanoyl-CoA <=> trans-Hexadec-2-enoyl-CoA + H2O (R04738, EC 4.2.1.17). Catalysed by enoyl-CoA hydratase: Dsui_1378; 3-hydroxyacyl-CoA dehydrogenase / enoyl-CoA hydratase / 3-hydroxybutyryl-CoA epimerase: Dsui_0323.
Step 3: (S)-3-Hydroxyhexadecanoyl-CoA <=> 3-Oxopalmitoyl-CoA. (S)-3-Hydroxyhexadecanoyl-CoA + NAD+ <=> 3-Oxopalmitoyl-CoA + NADH + H+ (R04737, EC 1.1.1.35). Catalysed by 3-hydroxyacyl-CoA dehydrogenase / enoyl-CoA hydratase / 3-hydroxybutyryl-CoA epimerase: Dsui_0323; 3-hydroxyacyl-CoA dehydrogenase: Dsui_0318.
Step 4: 3-Oxopalmitoyl-CoA <=> Tetradecanoyl-CoA + Acetyl-CoA. Tetradecanoyl-CoA + Acetyl-CoA <=> CoA + 3-Oxopalmitoyl-CoA (R03991, EC 2.3.1.16). Catalysed by acetyl-CoA acyltransferase: Dsui_0317.
Step 5: Tetradecanoyl-CoA => trans-Tetradec-2-enoyl-CoA. Tetradecanoyl-CoA + FAD <=> trans-Tetradec-2-enoyl-CoA + FADH2 (R03990, EC 1.3.99.-). Catalysed by acyl-CoA dehydrogenase: Dsui_0326.
Step 6: trans-Tetradec-2-enoyl-CoA <=> (S)-3-Hydroxytetradecanoyl-CoA. (S)-3-Hydroxytetradecanoyl-CoA <=> trans-Tetradec-2-enoyl-CoA + H2O (R04740, EC 4.2.1.17). Catalysed by enoyl-CoA hydratase: Dsui_1378; 3-hydroxyacyl-CoA dehydrogenase / enoyl-CoA hydratase / 3-hydroxybutyryl-CoA epimerase: Dsui_0323.
Step 7: (S)-3-Hydroxytetradecanoyl-CoA <=> 3-Oxotetradecanoyl-CoA. (S)-3-Hydroxytetradecanoyl-CoA + NAD+ <=> 3-Oxotetradecanoyl-CoA + NADH (R04739, EC 1.1.1.35). Catalysed by 3-hydroxyacyl-CoA dehydrogenase / enoyl-CoA hydratase / 3-hydroxybutyryl-CoA epimerase: Dsui_0323; 3-hydroxyacyl-CoA dehydrogenase: Dsui_0318.
Step 8: 3-Oxotetradecanoyl-CoA <=> Lauroyl-CoA + Acetyl-CoA. Lauroyl-CoA + Acetyl-CoA <=> CoA + 3-Oxotetradecanoyl-CoA (R03858, EC 2.3.1.16). Catalysed by acetyl-CoA acyltransferase: Dsui_0317.
Step 9: Lauroyl-CoA => 2-trans-Dodecenoyl-CoA. Lauroyl-CoA + FAD <=> 2-trans-Dodecenoyl-CoA + FADH2 (R03857, EC 1.3.99.-). Catalysed by acyl-CoA dehydrogenase: Dsui_0326.
Step 10: 2-trans-Dodecenoyl-CoA <=> (S)-3-Hydroxydodecanoyl-CoA. (S)-3-Hydroxydodecanoyl-CoA <=> 2-trans-Dodecenoyl-CoA + H2O (R04170, EC 4.2.1.17). Catalysed by enoyl-CoA hydratase: Dsui_1378; 3-hydroxyacyl-CoA dehydrogenase / enoyl-CoA hydratase / 3-hydroxybutyryl-CoA epimerase: Dsui_0323.
Step 11: (S)-3-Hydroxydodecanoyl-CoA <=> 3-Oxododecanoyl-CoA. (S)-3-Hydroxydodecanoyl-CoA + NAD+ <=> 3-Oxododecanoyl-CoA + NADH + H+ (R04741, EC 1.1.1.35). Catalysed by 3-hydroxyacyl-CoA dehydrogenase / enoyl-CoA hydratase / 3-hydroxybutyryl-CoA epimerase: Dsui_0323; 3-hydroxyacyl-CoA dehydrogenase: Dsui_0318.
Step 12: 3-Oxododecanoyl-CoA <=> Decanoyl-CoA + Acetyl-CoA. Decanoyl-CoA + Acetyl-CoA <=> CoA + 3-Oxododecanoyl-CoA (R04742, EC 2.3.1.16). Catalysed by acetyl-CoA acyltransferase: Dsui_0317.
Step 13: Decanoyl-CoA => trans-Dec-2-enoyl-CoA. Decanoyl-CoA + FAD <=> trans-Dec-2-enoyl-CoA + FADH2 (R04754, EC 1.3.99.-). Catalysed by acyl-CoA dehydrogenase: Dsui_0326.
Step 14: trans-Dec-2-enoyl-CoA <=> (S)-Hydroxydecanoyl-CoA. (S)-Hydroxydecanoyl-CoA <=> trans-Dec-2-enoyl-CoA + H2O (R04744, EC 4.2.1.17). Catalysed by enoyl-CoA hydratase: Dsui_1378; 3-hydroxyacyl-CoA dehydrogenase / enoyl-CoA hydratase / 3-hydroxybutyryl-CoA epimerase: Dsui_0323.
Step 15: (S)-Hydroxydecanoyl-CoA <=> 3-Oxodecanoyl-CoA. (S)-Hydroxydecanoyl-CoA + NAD+ <=> 3-Oxodecanoyl-CoA + NADH + H+ (R04743, EC 1.1.1.35). Catalysed by 3-hydroxyacyl-CoA dehydrogenase: Dsui_0318.
Step 16: 3-Oxodecanoyl-CoA <=> Octanoyl-CoA + Acetyl-CoA. Octanoyl-CoA + Acetyl-CoA <=> CoA + 3-Oxodecanoyl-CoA (R03778, EC 2.3.1.16). Catalysed by acetyl-CoA acyltransferase: Dsui_0317.
Step 17: Octanoyl-CoA => trans-Oct-2-enoyl-CoA. Octanoyl-CoA + FAD <=> trans-Oct-2-enoyl-CoA + FADH2 (R03777, EC 1.3.99.-). Catalysed by acyl-CoA dehydrogenase: Dsui_0326.
Step 18: trans-Oct-2-enoyl-CoA <=> (S)-3-Hydroxyoctanoyl-CoA. (S)-3-Hydroxyoctanoyl-CoA <=> trans-Oct-2-enoyl-CoA + H2O (R04746, EC 4.2.1.17). Catalysed by enoyl-CoA hydratase: Dsui_1378; 3-hydroxyacyl-CoA dehydrogenase / enoyl-CoA hydratase / 3-hydroxybutyryl-CoA epimerase: Dsui_0323.
Step 19: (S)-3-Hydroxyoctanoyl-CoA <=> 3-Oxooctanoyl-CoA. (S)-3-Hydroxyoctanoyl-CoA + NAD+ <=> 3-Oxooctanoyl-CoA + NADH + H+ (R04745, EC 1.1.1.35). Catalysed by 3-hydroxyacyl-CoA dehydrogenase / enoyl-CoA hydratase / 3-hydroxybutyryl-CoA epimerase: Dsui_0323; 3-hydroxyacyl-CoA dehydrogenase: Dsui_0318.
Step 20: 3-Oxooctanoyl-CoA <=> Hexanoyl-CoA + Acetyl-CoA. Hexanoyl-CoA + Acetyl-CoA <=> CoA + 3-Oxooctanoyl-CoA (R04747, EC 2.3.1.16). Catalysed by acetyl-CoA acyltransferase: Dsui_0317.
Step 21: Hexanoyl-CoA => trans-Hex-2-enoyl-CoA. Hexanoyl-CoA + FAD <=> trans-Hex-2-enoyl-CoA + FADH2 (R04751, EC 1.3.8.1, 1.3.99.-). Catalysed by butyryl-CoA dehydrogenase: Dsui_0977; acyl-CoA dehydrogenase: Dsui_0326.
Step 22: trans-Hex-2-enoyl-CoA <=> (S)-Hydroxyhexanoyl-CoA. (S)-Hydroxyhexanoyl-CoA <=> trans-Hex-2-enoyl-CoA + H2O (R04749, EC 4.2.1.17). Catalysed by enoyl-CoA hydratase: Dsui_1378; 3-hydroxyacyl-CoA dehydrogenase / enoyl-CoA hydratase / 3-hydroxybutyryl-CoA epimerase: Dsui_0323.
Step 23: (S)-Hydroxyhexanoyl-CoA <=> 3-Oxohexanoyl-CoA. (S)-Hydroxyhexanoyl-CoA + NAD+ <=> 3-Oxohexanoyl-CoA + NADH + H+ (R04748, EC 1.1.1.35). Catalysed by 3-hydroxyacyl-CoA dehydrogenase / enoyl-CoA hydratase / 3-hydroxybutyryl-CoA epimerase: Dsui_0323; 3-hydroxyacyl-CoA dehydrogenase: Dsui_0318.
Step 24: 3-Oxohexanoyl-CoA <=> Butanoyl-CoA + Acetyl-CoA. Acetyl-CoA + Butanoyl-CoA <=> CoA + 3-Oxohexanoyl-CoA (R01177, EC 2.3.1.16, 2.3.1.9). Catalysed by acetyl-CoA C-acetyltransferase: Dsui_0325, Dsui_0976, Dsui_3239; acetyl-CoA acyltransferase: Dsui_0317.
Step 25: Butanoyl-CoA <=> Crotonoyl-CoA. Butanoyl-CoA + FAD <=> FADH2 + Crotonoyl-CoA (R01175, EC 1.3.8.1, 1.3.99.-). Catalysed by butyryl-CoA dehydrogenase: Dsui_0977; acyl-CoA dehydrogenase: Dsui_0326.
Step 26: Crotonoyl-CoA <=> (S)-3-Hydroxybutanoyl-CoA. (S)-3-Hydroxybutanoyl-CoA <=> Crotonoyl-CoA + H2O (R03026, EC 4.2.1.17). Catalysed by enoyl-CoA hydratase: Dsui_1378; 3-hydroxyacyl-CoA dehydrogenase / enoyl-CoA hydratase / 3-hydroxybutyryl-CoA epimerase: Dsui_0323.
Step 27: (S)-3-Hydroxybutanoyl-CoA <=> Acetoacetyl-CoA. (S)-3-Hydroxybutanoyl-CoA + NAD+ <=> Acetoacetyl-CoA + NADH + H+ (R01975, EC 1.1.1.35). Catalysed by 3-hydroxyacyl-CoA dehydrogenase / enoyl-CoA hydratase / 3-hydroxybutyryl-CoA epimerase: Dsui_0323; 3-hydroxyacyl-CoA dehydrogenase: Dsui_0318.
Step 28: Acetoacetyl-CoA <=> Acetyl-CoA. 2 Acetyl-CoA <=> CoA + Acetoacetyl-CoA (R00238, EC 2.3.1.16, 2.3.1.9). Catalysed by acetyl-CoA C-acetyltransferase: Dsui_0325, Dsui_0976, Dsui_3239; acetyl-CoA acyltransferase: Dsui_0317.

Reaction sequence 3 (genes listed for only part of it):
Step 1: Acetyl-CoA => Malonyl-CoA. ATP + Acetyl-CoA + HCO3- <=> ADP + Orthophosphate + Malonyl-CoA (R00742, EC 6.4.1.2). Catalysed by acetyl-CoA carboxylase, biotin carboxylase subunit: Dsui_0389; acetyl-CoA carboxylase carboxyl transferase subunit alpha: Dsui_3166; acetyl-CoA carboxylase carboxyl transferase subunit beta: Dsui_3190; acetyl-CoA carboxylase biotin carboxyl carrier protein: Dsui_0388.
Step 2: Malonyl-CoA => Malonyl-[acyl-carrier protein]. Malonyl-CoA + Acyl-carrier protein <=> CoA + Malonyl-[acyl-carrier protein] (R01626, EC 2.3.1.39). Catalysed by [acyl-carrier-protein] S-malonyltransferase: Dsui_2447.
Step 3: From the substrate of step 1: Acetyl-CoA => Acetyl-[acyl-carrier protein]. Reaction R01624. No gene is listed for this step.
Step 4: Acetyl-[acyl-carrier protein] + Malonyl-[acyl-carrier protein] => Acetoacetyl-[acp]. Reaction R04355 (Dsui_2450), as in step 1 of reaction sequence 1.
Alternative to steps 3-4: Acetyl-CoA + Malonyl-[acyl-carrier protein] => Acetoacetyl-[acp]. Acetyl-CoA + Malonyl-[acyl-carrier protein] <=> Acetoacetyl-[acp] + CoA + CO2 (R10707, EC 2.3.1.180). Catalysed by 3-oxoacyl-[acyl-carrier-protein] synthase III: Dsui_2446.

Further reactions:
Hexadecanoic acid => Palmitoyl-CoA. ATP + Hexadecanoic acid + CoA <=> AMP + Palmitoyl-CoA + Diphosphate (R01280, EC 6.2.1.3). Catalysed by long-chain-fatty-acid---CoA ligase: Dsui_1108, Dsui_3212.
Hexadecanoyl-[acp] => 3-Oxostearoyl-[acp]. Hexadecanoyl-[acp] + Malonyl-[acyl-carrier protein] <=> 3-Oxostearoyl-[acp] + Acyl-carrier protein + CO2 (R07762, EC 2.3.1.179). Catalysed by 3-oxoacyl-[acyl-carrier-protein] synthase II: Dsui_2450.
3-Oxostearoyl-[acp] => (3R)-3-Hydroxyoctadecanoyl-[acyl-carrier protein]. 3-Oxostearoyl-[acp] + NADPH + H+ <=> (3R)-3-Hydroxyoctadecanoyl-[acyl-carrier protein] + NADP+ (R07763, EC 1.1.1.100). Catalysed by 3-oxoacyl-[acyl-carrier protein] reductase: Dsui_2448.
(3R)-3-Hydroxyoctadecanoyl-[acyl-carrier protein] => (2E)-Octadecenoyl-[acp]. (3R)-3-Hydroxyoctadecanoyl-[acyl-carrier protein] <=> (2E)-Octadecenoyl-[acp] + H2O (R07764, EC 2.3.1.-, 4.2.1.-). Catalysed by 3-hydroxyacyl-[acyl-carrier-protein] dehydratase: Dsui_2683.
(2E)-Octadecenoyl-[acp] => Octadecanoyl-[acyl-carrier protein]. (2E)-Octadecenoyl-[acp] + NADH + H+ <=> Octadecanoyl-[acyl-carrier protein] + NAD+ (R07765, EC 1.3.1.9). Catalysed by enoyl-[acyl-carrier protein] reductase I: Dsui_2203, Dsui_3031.
Links Stearoyl-CoA and Oleoyl-CoA. Stearoyl-CoA + 2 Ferrocytochrome b5 + Oxygen + 2 H+ <=> Oleoyl-CoA + 2 Ferricytochrome b5 + 2 H2O (R02222, EC 1.14.19.1). Catalysed by stearoyl-CoA desaturase (Delta-9 desaturase): Dsui_1532.

This pathway is Fatty acid metabolism - Azospira oryzae.
KEGG pathway dsu01212
Class: Pathway map

Modules complete in this genome:
beta-Oxidation, acyl-CoA synthesis (M00086)
Fatty acid biosynthesis, initiation (M00082)
Fatty acid biosynthesis, elongation (M00083)
beta-Oxidation (M00087)
